Cardiolipin Biosynthesis CL(14:0/22:6(4Z,7Z,10Z,13Z,16Z,19Z)/18:4(6Z,9Z,12Z,15Z)/14:0) (SMP0221416)

Organism: Homo sapiens
Category: Metabolite Pathway / Metabolic

Summary:
Cardiolipin (CL) is an important component of the inner mitochondrial membrane where it constitutes about 20% of the total lipid composition. It is essential for the optimal function of numerous enzymes that are involved in mitochondrial energy metabolism (Wikipedia). Cardiolipin biosynthesis occurs mainly in the mitochondria, but there also exists an alternative synthesis route for CDP-diacylglycerol that takes place in the endoplasmic reticulum. This second route may supplement this pathway. All membrane-localized enzymes are coloured dark green in the image. First, dihydroxyacetone phosphate (or glycerone phosphate) from glycolysis is used by the cytosolic enzyme glycerol-3-phosphate dehydrogenase [NAD(+)] to synthesize sn-glycerol 3-phosphate. Second, the mitochondrial outer membrane enzyme glycerol-3-phosphate acyltransferase esterifies an acyl-group to the sn-1 position of sn-glycerol 3-phosphate to form 1-acyl-sn-glycerol 3-phosphate (lysophosphatidic acid or LPA). Third, the enzyme 1-acyl-sn-glycerol-3-phosphate acyltransferase converts LPA into phosphatidic acid (PA or 1,2-diacyl-sn-glycerol 3-phosphate) by esterifying an acyl-group to the sn-2 position of the glycerol backbone. PA is then transferred to the inner mitochondrial membrane to continue cardiolipin synthesis. Fourth, magnesium-dependent phosphatidate cytidylyltransferase catalyzes the conversion of PA into CDP-diacylglycerol. Fifth, CDP-diacylglycerol--glycerol-3-phosphate 3-phosphatidyltransferase synthesizes phosphatidylglycerophosphate (PGP). Sixth, phosphatidylglycerophosphatase and protein-tyrosine phosphatase dephosphorylates PGP to form phosphatidylglycerol (PG). Last, cardiolipin synthase catalyzes the synthesis of cardiolipin by transferring a phosphatidyl group from a second CDP-diacylglycerol to PG. It requires a divalent metal cation cofactor.

Reactions among these elements:
1. Dihydroxyacetone phosphate + NADH => Glycerol 3-phosphate + NAD; enzyme: Glycerol-3-phosphate dehydrogenase [NAD(+)], cytoplasmic (GPD1)
2. CDP-DG(14:0/18:1(9Z)) + Glycerol 3-phosphate => PGP(14:0/18:1(9Z)) + Cytidine monophosphate; enzyme: CDP-diacylglycerol--glycerol-3-phosphate 3-phosphatidyltransferase, mitochondrial
3. Tetradecanoyl-CoA  + Glycerol 3-phosphate => Coenzyme A + LysoPA(14:0/0:0); enzyme: Glycerol-3-phosphate acyltransferase (GPAM), glycerol-3-phosphate acyltransferase
4. LysoPA(14:0/0:0) + Oleoyl-CoA => Coenzyme A + PA(14:0/18:1(9Z)); enzyme: 1-Acyl-sn-glycerol-3-phosphate acyltransferase epsilon

Proteins:
Glycerol-3-phosphate dehydrogenase [NAD(+)], cytoplasmic (GPD1, P21695); 1-Acyl-sn-glycerol-3-phosphate acyltransferase epsilon (AGPAT5, Q9NUQ2); Phosphatidate cytidylyltransferase 2 (CDS2, O95674); CDP-diacylglycerol--glycerol-3-phosphate 3-phosphatidyltransferase, mitochondrial (PGS1, Q32NB8); Phosphatidylglycerophosphatase and protein-tyrosine phosphatase 1 (PTPMT1, Q8WUK0); Cardiolipin synthase (CRLS1, Q9UJA2)

Metabolites:
CDP-DG(14:0/18:1(9Z)); Cytidine monophosphate; Cytidine triphosphate; Dihydroxyacetone phosphate; Glycerol 3-phosphate; LysoPA(14:0/0:0); NAD; NADH; Oleoyl-CoA; PA(14:0/18:1(9Z)); PG(16:0/16:0); PGP(14:0/18:1(9Z)); Tetradecanoyl-CoA 

References:
PMID 16678169, PMID 21173190, PMID 22409430, PMID 18238778, PMID 16460752, PMID 24549054, PMID 7772607, PMID 14702039, PMID 17974005